Glycolysis/gluconeogenesis in Prevotella enoeca JCM 12259
Subsystem of AGORA 1.03 Prevotella enoeca JCM 12259, a genome-scale metabolic model of Prevotella enoeca JCM 12259. It holds 22 reactions and 25 genes.

reaction | equation | compartment | EC | gene rule | PMID
ENO: Enolase | D-Glycerate 2-phosphate ⇌ H2O + Phosphoenolpyruvate | cytosol | 4.2.1.11 | g.242258.CDS.2571 or g.242258.CDS.1279 | -
PYK: Pyruvate Kinase | ADP + H+ + Phosphoenolpyruvate → ATP + pyruvate | cytosol | 2.7.1.40 | g.242258.CDS.2288 | -
PPDK: Pyruvate,phosphate dikinase. | ATP + phosphate + pyruvate → AMP + H+ + Phosphoenolpyruvate + Diphosphate | cytosol | 2.7.9.1 | g.242258.CDS.1606 | -
FRUK: fructose-1-phosphate kinase | ATP + D-Fructose 1-phosphate → ADP + D-Fructose 1,6-bisphosphate + H+ | cytosol | 2.7.1.56 | g.242258.CDS.692 or g.242258.CDS.473 | -
FBA: Fructose-Bisphosphate Aldolase | D-Fructose 1,6-bisphosphate ⇌ Dihydroxyacetone phosphate + Glyceraldehyde 3-phosphate | cytosol | 4.1.2.13 | g.242258.CDS.81 or g.242258.CDS.859 | -
TPI: Triose-Phosphate Isomerase | Dihydroxyacetone phosphate ⇌ Glyceraldehyde 3-phosphate | cytosol | 5.3.1.1 | g.242258.CDS.1037 | -
GAPD: Glyceraldehyde-3-Phosphate Dehydrogenase | Glyceraldehyde 3-phosphate + NAD+ + phosphate ⇌ 3-Phospho-D-glyceroyl phosphate + H+ + NADH | cytosol | 1.2.1.12, 1.2.1.59 | g.242258.CDS.1370 | -
DPGM: Diphosphoglyceromutase | 3-Phospho-D-glyceroyl phosphate ⇌ 2,3-bisphosphonato-D-glycerate(5-) + H+ | cytosol | 5.4.2.4 | g.242258.CDS.949 | -
PGK: Phosphoglycerate Kinase | 3-Phospho-D-glycerate + ATP ⇌ 3-Phospho-D-glyceroyl phosphate + ADP | cytosol | 2.7.2.3 | g.242258.CDS.1621 | -
GALM1r: aldose 1-epimerase (glucose), reversible | beta D-glucose ⇌ D-glucose | cytosol | - | g.242258.CDS.347 | -
HEX1: Hexokinase (D-Glucose:ATP) | ATP + D-glucose → ADP + D-Glucose 6-phosphate + H+ | cytosol | 2.7.1.1, 2.7.1.2 | g.242258.CDS.1399 | -
G6PI: alpha-D-Glucose 6-phosphate ketol-isomerase | D-Glucose 6-phosphate ⇌ beta-D-glucose 6-phosphate | cytosol | 5.1.3.15, 5.3.1.9 | g.242258.CDS.1104 | -
G6PI3: beta-D-Glucose 6-phosphate ketol-isomerase | beta-D-glucose 6-phosphate ⇌ D-Fructose 6-phosphate | cytosol | 5.3.1.9 | g.242258.CDS.1104 | -
PFK: Phosphofructokinase | ATP + D-Fructose 6-phosphate → ADP + D-Fructose 1,6-bisphosphate + H+ | cytosol | 2.7.1.11 | g.242258.CDS.2804 or g.242258.CDS.2106 | -
PGI: Glucose-6-Phosphate Isomerase | D-Glucose 6-phosphate ⇌ D-Fructose 6-phosphate | cytosol | 5.3.1.9 | g.242258.CDS.1104 | -
PGMT2: phosphoglucomutase | beta D-Glucose 1-phosphate ⇌ beta-D-glucose 6-phosphate | cytosol | - | g.242258.CDS.1307 or g.242258.CDS.1307 | -
PGMT: Phosphoglucomutase | D-Glucose 1-phosphate ⇌ D-Glucose 6-phosphate | cytosol | 5.4.2.2, 5.4.2.5, 5.4.2.8 | g.242258.CDS.1922 or g.242258.CDS.1307 | -
HEXb: ATPD-glucose 6-phosphotransferase | ATP + beta D-glucose → ADP + beta-D-glucose 6-phosphate + H+ | cytosol | - | g.242258.CDS.1399 | -
PDHc: pyruvate dehydrogenase (dihydrolipoamide dehydrogenase) | dihydrolipoamide + NAD+ → H+ + lipoamide + NADH | cytosol | - | g.242258.CDS.2107 | -
PEPCK: Phosphoenolpyruvate Carboxykinase (GTP) | GTP + Oxaloacetate → CO2 + GDP + Phosphoenolpyruvate | cytosol | - | g.242258.CDS.1736 or g.242258.CDS.1264 | -
PFK_2: Phosphofructokinase | ATP + D-Tagatose 6-phosphate → ADP + H+ + D-Tagatose 1,6-biphosphate | cytosol | 2.7.1.11, 2.7.1.144, 2.7.1.56 | (g.242258.CDS.2804 or g.242258.CDS.2106) or (g.242258.CDS.473 or g.242258.CDS.692) | -
PGM: Phosphoglycerate Mutase | D-Glycerate 2-phosphate ⇌ 3-Phospho-D-glycerate | cytosol | 5.4.2.1, 5.4.2.11, 5.4.2.12 | g.242258.CDS.699 or (g.242258.CDS.49 or g.242258.CDS.173) | -